One subsystem of Lreu_draft_3_refined_part01 (Lactobacillus_reuteri_MM41A_GEM), a genome-scale metabolic model of Limosilactobacillus reuteri: 6 reactions and 12 genes.
The model file names no subsystems; reactions are grouped by the subsystem or pathway that their identifiers have in BiGG, VMH, KEGG or MetaCyc, so a group may be only a fragment of its pathway.

1. D-serine dehydrogenase
   NADP+ + D-Serine <=> 2-Aminomalonate semialdehyde + H+ + NADPH  (cytosol)
   Genes: MBLCLPDI_00742

2. L-serine dehydrogenase, EC 1.1.1.276
   NADP+ + L-Serine <=> 2-Aminomalonate semialdehyde + H+ + NADPH  (cytosol)
   Genes: MBLCLPDI_00742

3. Glycine hydroxymethyltransferase, reversible, EC 2.1.2.1
   L-Serine + 5,6,7,8-Tetrahydrofolate <=> Glycine + H2O + 5,10-Methylenetetrahydrofolate  (cytosol)
   Genes: MBLCLPDI_00358 or MBLCLPDI_00504

4. Glycerate kinase, EC 2.7.1.165, 2.7.1.31
   ATP + (R)-Glycerate => D-Glycerate 2-phosphate + ADP + H+  (cytosol)
   Genes: MBLCLPDI_00704

5. L-serine deaminase, EC 4.3.1.15, 4.3.1.17, 4.3.1.19
   L-Serine => Ammonium + Pyruvate  (cytosol)
   Genes: (MBLCLPDI_01200 and MBLCLPDI_01201) or b3708_missing or b1814_missing or b4471_missing or MBLCLPDI_01200 or b3117_missing

6. L-threonine dehydrogenase, EC 1.1.1.103
   NAD+ + L-Threonine => L-2-Amino-3-oxobutanoate + H+ + NADH  (cytosol)
   Genes: MBLCLPDI_02022 or MBLCLPDI_00032

Subsystem: Glycine and Serine Metabolism